One subsystem of 1196167.3 (emmamglass/PATHGENN), a genome-scale metabolic model of Listeria monocytogenes serotype 1/2a str. 10-4754: 23 reactions and 34 genes.
The model file names no subsystems; reactions are grouped by the subsystem or pathway that their identifiers have in BiGG, VMH, KEGG or MetaCyc, so a group may be only a fragment of its pathway.
Identifiers like paee:R70331_02005 are KEGG genes, often of other species, which seem to stand in for this genome's matching genes.

reaction | equation | compartment | EC | gene rule | PMID
L-O-Phosphoserine phosphohydrolase | phosphoserine + H2O => L-Serine + Phosphate | cytosol | 3.1.3.3 | paee:R70331_02005 or obj:EIO64_02585 or bsy:I653_06750 or fpl:Ferp_0598 | -
L-Serine Ammonia-Lyase | L-Serine => NH3 + Pyruvate | cytosol | 4.2.1.13, 4.3.1.17, 4.3.1.19 | lmh:LMHCC_0744 or lms:LMLG_0440 or lmo:lmo1812 | -
Tryptophan Synthase | L-Serine + Indoleglycerol phosphate <=> H2O + L-Tryptophan + Glyceraldehyde3-phosphate | cytosol | 4.2.1.20 | lmo:lmo1627 or lmo:lmo1628 | -
5,10-Methylenetetrahydrofolate:glycine hydroxymethyltransferase | L-Serine + Tetrahydrofolate <=> H2O + Glycine + 5-10-Methylenetetrahydrofolate | cytosol | 2.1.2.1 | lmo:lmo2539 or min:Minf_1669 or rgl:CS053_14505 | -
Rxn0-5234.M.Chlamyexp.L-Allo-Threonine | L-Allothreonine <=> Glycine + Acetaldehyde | cytosol | 4.1.2.48, 4.1.2.49, 4.1.2.5 | lcp:LC55x_3629 | -
Threonine Aldolase | L-Threonine <=> Glycine + Acetaldehyde | cytosol | 4.1.2.5 | lcp:LC55x_3629 | -
Glycine-Cleavage Complex (Lipoylprotein), Mitochondrial | Lipoylprotein + Glycine + H+ <=> S-Aminomethyldihydrolipoylprotein + CO2 | cytosol | 1.4.4.2 | lmo:lmo1350 or lmh:LMHCC_1222 | -
S-Aminomethyldihydrolipoylprotein:(6S)-Tetrahydrofolate Aminomethyltransferase (Ammonia-Forming) | Tetrahydrofolate + S-Aminomethyldihydrolipoylprotein <=> NH3 + 5-10-Methylenetetrahydrofolate + Dihydrolipolprotein | cytosol | 2.1.2.10 | lmh:LMHCC_1223 | -
dihydrolipoylprotein:NAD+ oxidoreductase | Dihydrolipolprotein + NAD <=> NADH + H+ + Lipoylprotein | cytosol | 1.8.1.4 | lmt:LMRG_00821 or lmo:lmo1055 | -
ATP:L-homoserine O-phosphotransferase | L-Homoserine + ATP => O-Phospho-L-homoserine + ADP + H+ | cytosol | 2.7.1.39 | lmo:lmo2545 | -
O-Phospho-L-homoserine phospho-lyase (adding water) | H2O + O-Phospho-L-homoserine => Phosphate + L-Threonine | cytosol | 4.2.3.1, 4.2.99.2 | lmo:lmo2546 | -
L-serine dehydratase | L-Threonine => NH3 + 2-Oxobutyrate | cytosol | 4.3.1.19 | lms:LMLG_0440 | -
Aspartate Kinase | ATP + L-Aspartate <=> ADP + 4-Phospho-L-aspartate | cytosol | 2.7.2.4 | lmn:LM5578_2573 or lmt:LMRG_00888 or lmo:lmo1235 | -
Aspartate-Semialdehyde Dehydrogenase | 4-Phospho-L-aspartate + NADPH + H+ <=> L-Aspartate4-semialdehyde + NADP + Phosphate | cytosol | 1.2.1.11 | kci:CKCE_0405 or lmn:LM5578_1578 | -
Homoserine Dehydrogenase | NAD + L-Homoserine <=> NADH + H+ + L-Aspartate4-semialdehyde | cytosol | 1.1.1.3 | lmn:LM5578_2742 | -
Homoserine Dehydrogenase | NADP + L-Homoserine <=> NADPH + H+ + L-Aspartate4-semialdehyde | cytosol | 1.1.1.3 | lmn:LM5578_2742 | -
Creatine amidinohydrolase | Creatine + H2O => Urea + Sarcosine | cytosol | 3.5.3.3 | mamo:A6B35_32655 or cfn:CFAL_02435 | -
Phosphoglycerate Dehydrogenase | NAD + 3-Phosphoglycerate <=> 3-Phosphonooxypyruvate + NADH + H+ | cytosol | 1.1.1.95 | lmo:lmo2824 | -
3Php Transaminase | 2-Oxoglutarate + phosphoserine <=> L-Glutamate + 3-Phosphonooxypyruvate | cytosol | 2.6.1.52 | lmob:BN419_3370 | -
D-Glycerate Dehydrogenase | NAD + Glycerate <=> Hydroxypyruvate + NADH + H+ | cytosol | 1.1.1.26, 1.1.1.29, 1.1.1.81 | lmos:LMOSLCC7179_0080 or kge:TQ33_0084 | -
Betaine-Aldehyde Dehydrogenase | Betaine aldehyde + H2O + NAD <=> BET + NADH + 2 H+ | cytosol | 1.2.1.8 | apra:G3A50_06285 | -
P-Cumic Alcohol:Nadp+ Oxidoreductase | H2O + NADP + Betaine aldehyde <=> NADPH + 2 H+ + BET | cytosol | 1.2.1.8 | apra:G3A50_06285 | -
N2-acetyl-L-2,4-diaminobutanoate amidohydrolase | (2S)-2-acetamido-4-aminobutanoate + H2O <=> L-2,4-Diaminobutyrate + Acetate | cytosol | 3.5.1.-, 3.5.1.125 | daa:AKL17_0185 | -

Genes: paee:R70331_02005, obj:EIO64_02585, bsy:I653_06750, fpl:Ferp_0598, kci:CKCE_0405, lmn:LM5578_1578, lmo:lmo2545, lmn:LM5578_2573, lmt:LMRG_00888, lmo:lmo1235, lmh:LMHCC_0744, lms:LMLG_0440, lmo:lmo1812, mamo:A6B35_32655, cfn:CFAL_02435, lmo:lmo1627, lmo:lmo1628, lcp:LC55x_3629, lmo:lmo2539, min:Minf_1669, rgl:CS053_14505, lmo:lmo2546, lmn:LM5578_2742, lmo:lmo2824, lmos:LMOSLCC7179_0080, kge:TQ33_0084, apra:G3A50_06285, daa:AKL17_0185, lmob:BN419_3370, lmo:lmo1350, lmh:LMHCC_1222, lmt:LMRG_00821, lmo:lmo1055, lmh:LMHCC_1223

Subsystem: Glycine, serine and threonine metabolism